SRR9220233.asm1 (Gibbons-Lab/2021_microbiome_course_data): Methylglyoxal Metabolism
Organism: an organism or community that the file does not name
4 reactions and 6 genes.
The model file names no subsystems; reactions are grouped by the subsystem or pathway that their identifiers have in BiGG, VMH, KEGG or MetaCyc, so a group may be only a fragment of its pathway.

1. Methylglyoxal synthase, EC 4.2.3.3
   Dihydroxyacetone phosphate → Methylglyoxal + Phosphate  (cytosol)
   Genes: k141_20_124 (can also be spontaneous)

2. Aldose reductase (methylglyoxal), EC 1.1.1.-
   H+ + Methylglyoxal + Nicotinamide adenine dinucleotide phosphate - reduced → Acetol cytosol + Nicotinamide adenine dinucleotide phosphate  (cytosol)
   Genes: k141_12_188 or k141_12_483 or k141_15_46 or k141_20_271

3. D-Lactaldehyde:NAD+ 1-oxidoreductase, EC 1.1.1.78, 1.1.1.79
   H+ + Methylglyoxal + Nicotinamide adenine dinucleotide - reduced → D-Lactaldehyde + Nicotinamide adenine dinucleotide  (cytosol)
   Genes: k141_15_46

4. Lacaldehyde reductase (R-propane-1,2-diol forming), EC 1.1.1.77
   H+ + D-Lactaldehyde + Nicotinamide adenine dinucleotide - reduced ⇌ (R)-Propane-1,2-diol + Nicotinamide adenine dinucleotide  (cytosol)
   Genes: k141_15_46 or k141_20_84

Genes: k141_12_188, k141_12_483, k141_15_46, k141_20_271, k141_20_84, k141_20_124